Path2Models BMID000000141795: Atrazine degradation
Organism: Thermococcus gammatolerans (strain DSM 15229 / JCM 11827 / EJ3)
2 reactions and 3 genes.
The model assigns no subsystems; reactions are grouped by the KEGG pathway of their KEGG reaction, so a group may be only a fragment of its pathway. Arrows are two-way because the pipeline did not curate directions.

1. urea-1-carboxylate amidohydrolase (MNXR681_i), EC 3.5.1.54
   3 H(+) + urea-1-carboxylate + H2O <=> 2 CO(2) + 2 NH4(+)  (intracellular)
   Genes: MetaCyc_GHFT_1208_MONOMER or MetaCyc_GHFT_1209_MONOMER
   KEGG R00005

2. R05572 (MNXR16201_i), EC 3.8.1.-
   H2O + deisopropylatrazine <=> H(+) + Cl(-) + 4-amino-6-(ethylamino)-1,3,5-triazin-2-ol  (intracellular)
   Genes: MetaCyc_GHFT_141_MONOMER
   KEGG R05572